Amino sugar and nucleotide sugar metabolism in Gardnerella vaginalis
Subsystem of 2702.493 (emmamglass/bacterialvaginosis_interactions), a genome-scale metabolic model of Gardnerella vaginalis. It holds 9 reactions and 6 genes.
The model file names no subsystems; reactions are grouped by the subsystem or pathway that their identifiers have in BiGG, VMH, KEGG or MetaCyc, so a group may be only a fragment of its pathway.
The model names genes by KEGG entries, such as gvg:HMPREF0421_20175. These are probably homologs, not this organism's own genes.

1. N-Acetyl-D-glucosamine 6-phosphate 2-epimerase, EC 5.1.3.9
   N-Acetyl-D-glucosamine 6-phosphate ⇌ N-Acetylmannosamine 6-phosphate  (cytosol)
   Genes: gvg:HMPREF0421_20175

2. chitobiose N-acetylglucosaminohydrolase, EC 3.2.1.52
   Chitobiose + H2O ⇌ 2 N-Acetyl-beta-D-glucosamine  (cytosol)
   Genes: gdj:Gdia_1396

3. Phosphoglucosamine Mutase, EC 5.4.2.10
   D-Glucosamine phosphate ⇌ D-Glucosamine1-phosphate  (cytosol)
   Genes: gvg:HMPREF0421_20430

4. Glucosamine-1-Phosphate N-Acetyltransferase, EC 2.3.1.157
   D-Glucosamine1-phosphate + Acetyl-CoA → CoA + H+ + N-Acetyl-D-glucosamine1-phosphate  (cytosol)
   Genes: gvh:HMPREF9231_0599

5. Udp-N-Acetylglucosamine Diphosphorylase, EC 2.7.7.23
   UTP + N-Acetyl-D-glucosamine1-phosphate ⇌ PPi + UDP-N-acetylglucosamine  (cytosol)
   Genes: gvh:HMPREF9231_0599

6. Phosphoenolpyruvate:Udp-N-Acetyl-D-Glucosamine 1-Carboxyvinyl-Transferase, EC 2.5.1.7
   UDP-N-acetylglucosamine + Phosphoenolpyruvate → UDP-N-acetylglucosamine enolpyruvate + Phosphate  (cytosol)
   Genes: gvh:HMPREF9231_1225

7. UDP-N-acetylmuramate:NADP+ oxidoreductase, EC 1.1.1.158, 1.3.1.98
   NADP + UDP-MurNAc ⇌ NADPH + H+ + UDP-N-acetylglucosamine enolpyruvate  (cytosol)
   Genes: gvh:HMPREF9231_0227

8. UDP-N-acetylmuramate:NADP+ oxidoreductase, EC 1.1.1.158, 1.3.1.98
   UDP-MurNAc + NAD ⇌ NADH + H+ + UDP-N-acetylglucosamine enolpyruvate  (cytosol)
   Genes: gvh:HMPREF9231_0227

9. UDP-N-acetyl-D-glucosamine 2-epimerase, EC 5.1.3.14
   UDP-N-acetylglucosamine ⇌ UDP-N-acetyl-D-mannosamine  (cytosol)